Pathway: Polyketide sugar unit biosynthesis - Mesorhizobium sp. AR10
KEGG pathway mesu00523
Organism: Mesorhizobium sp. AR10 (Prokaryotes > Bacteria > Alphaproteobacteria > Mesorhizobium)
Genes are placed on KEGG's reference pathway by orthology. The organism may not use every step.
Only part of this genome's gene assignments is listed here.
Class: Metabolism > Metabolism of terpenoids and polyketides

dTDP-L-Rha biosynthesis, Glc-1P => dTDP-L-Rha (module M00793, complete in this genome)
Step 1: D-Glucose 1-phosphate => dTDP-glucose. dTTP + D-Glucose 1-phosphate <=> Diphosphate + dTDP-glucose (R02328, EC 2.7.7.24). Catalysed by glucose-1-phosphate thymidylyltransferase: rfbA (LHFGNBLO_005354).
Step 2: dTDP-glucose => dTDP-4-oxo-6-deoxy-D-glucose. dTDP-glucose <=> dTDP-4-oxo-6-deoxy-D-glucose + H2O (R06513, EC 4.2.1.46). Catalysed by dTDP-glucose 4,6-dehydratase: rfbB (LHFGNBLO_005352).
Step 3: dTDP-4-oxo-6-deoxy-D-glucose <=> dTDP-4-dehydro-beta-L-rhamnose (R06514, EC 5.1.3.13). Catalysed by dTDP-4-dehydrorhamnose 3,5-epimerase: rfbC (LHFGNBLO_005353).
Step 4: dTDP-4-dehydro-beta-L-rhamnose => dTDP-L-rhamnose. dTDP-L-rhamnose + NADP+ <=> dTDP-4-dehydro-beta-L-rhamnose + NADPH + H+ (R02777, EC 1.1.1.133). Catalysed by dTDP-4-dehydrorhamnose reductase: rfbD (LHFGNBLO_005351).

Modules complete in this genome
  dTDP-L-Rha biosynthesis, Glc-1P => dTDP-L-Rha (M00793)
